One subsystem of AGORA2 Salmonella enterica subsp enterica serovar Agona str SH10GFN094, a genome-scale metabolic model of Salmonella enterica subsp enterica serovar Agona str SH10GFN094, version 2.01: 10 reactions and 21 genes.

reaction | equation | compartment | EC | gene rule | PMID
2-dehydro-3-deoxy-6-phosphogalactonate aldolase | 2-Dehydro-3-deoxy-D-galactonate 6-phosphate ⇌ Glyceraldehyde 3-phosphate + Pyruvate | cytosol | 4.1.2.21 | F515_RS46090 | -
galactose-6-phosphate isomerase | 6-Phospho-D-galactose ⇌ D-Tagatose 6-phosphate | cytosol | 5.3.1.26 | F515_RS36595 or WP_000151705.1 | -
Galactitol-1-phosphate dehydrogenase | Galactitol 1-phosphate + NAD+ ⇌ H+ + NADH + D-Tagatose 6-phosphate | cytosol | 1.1.1.251 | (WP_000844173.1 or F515_RS29990 or WP_000866539.1 or F515_RS45840 or F515_RS30000 or WP_000869376.1) or (WP_000844173.1 or F515_RS29990 or WP_000866539.1 or F515_RS45840 or F515_RS30000 or WP_000869376.1) | -
Galactokinase | ATP + D-Galactose → ADP + D-galactopyranose 1-phosphate + H+ | cytosol | 2.7.1.6 | F515_RS27765 or WP_001049357.1 | -
Galactose-1-Phosphate Uridylyltransferase | D-galactopyranose 1-phosphate + H+ + UTP ⇌ Diphosphate + UDP-D-galactose(2-) | cytosol | 2.7.7.10, 2.7.7.64 | WP_000187473.1 or F515_RS27770 | -
UDPglucose 4-Epimerase | UDPglucose ⇌ UDP-D-galactose(2-) | cytosol | 5.1.3.2 | F515_RS26955 or F515_RS27775 or WP_001265467.1 | -
UDPglucose-Hexose-1-Phosphate Uridylyltransferase | D-galactopyranose 1-phosphate + UDPglucose ⇌ D-Glucose 1-phosphate + UDP-D-galactose(2-) | cytosol | 2.7.7.12 | - | -
UTP-Glucose-1-Phosphate Uridylyltransferase | D-Glucose 1-phosphate + H+ + UTP ⇌ Diphosphate + UDPglucose | cytosol | 2.7.7.9 | F515_RS43025 or F515_RS27000 or WP_000981469.1 or WP_000729450.1 | -
galactitol-1-phosphate:NAD+ oxidoreductase | Galactitol 1-phosphate + NAD+ ⇌ L-Tagatose 6-phosphate + NADH | cytosol | - | WP_000869376.1 or F515_RS45840 or WP_000866539.1 or F515_RS30000 or F515_RS29990 or WP_000844173.1 | -
1,4-Lactone hydroxyacylhydrolase | 1,4-Lactone + H2O ⇌ 4-Hydroxyacid + H+ | cytosol | - | WP_000560527.1 | -

Subsystem: Galactose metabolism